Biosynthesis of ansamycins in Paenibacillus senegalensis JC66
Subsystem of 1033743.3 (emmamglass/ProbioticsAndWomensHealth), a genome-scale metabolic model of Paenibacillus senegalensis JC66. It holds 3 reactions and 5 genes.
The model file names no subsystems; reactions are grouped by the subsystem or pathway that their identifiers have in BiGG, VMH, KEGG or MetaCyc, so a group may be only a fragment of its pathway.
The model names genes by KEGG entries, such as pbor:BSF38_00612. These are probably homologs, not this organism's own genes.

- AminoDHS → AHBA + H2O + H+ in the cytosol. rxn04448 (EC 4.2.1.144), encoded by pbor:BSF38_00612 or pnp:IJ22_49070.
- Kanosamine 6-phosphate ⇌ Aminofructose 6-phosphate in the cytosol. rxn04442 (EC 5.3.1.-), encoded by pmq:PM3016_5797.
- Aminofructose 6-phosphate + ribose-5-phosphate ⇌ Iminoerythrose 4-phosphate + Sedoheptulose7-phosphate in the cytosol. 1-deoxy-1-imino-D-erythrose 4-phosphate synthase (EC 2.2.1.1), encoded by ppsc:EHS13_26760 or apv:Apar_0129.